Nitrotoluene degradation in Helicobacter pylori BM012S
Subsystem of 1407463.3 (emmamglass/Bacterial_Pathogens_GENRE_Database), a genome-scale metabolic model of Helicobacter pylori BM012S. It holds 4 reactions and 8 genes.
The model file names no subsystems; reactions are grouped by the subsystem or pathway that their identifiers have in BiGG, VMH, KEGG or MetaCyc, so a group may be only a fragment of its pathway.
The model names genes by KEGG entries, such as hpa:HPAG1_1049. These are probably homologs, not this organism's own genes.

1. rxn07824, EC 1.12.99.6, 1.2.7.1, 1.2.99.2
   2,4-Diamino-6-nitrotoluene <-> 2,4-Diamino-6-hydroxylaminotoluene  (cytosol)
   Genes: hpa:HPAG1_1049 or hpy:HP1109 or ddf:DEFDS_0077 or hpj:jhp_1035 or hpy:HP1111 or gsb:GSUB_15850

2. rxn07804, EC 1.-.-.-
   Trinitrotoluene + 2 NADPH + 2 H+ <-> 4-Hydroxylamino-2,6-dinitrotoluene + H2O + 2 NADP  (cytosol)
   Genes: hpq:hp2017_09382 or mrs:Murru_2698

3. rxn07807, EC 1.-.-.-
   2 NADH + 2 H+ + Trinitrotoluene <-> H2O + 2 NAD + 4-Hydroxylamino-2,6-dinitrotoluene  (cytosol)
   Genes: hpq:hp2017_09382 or mrs:Murru_2698

4. rxn07832, EC 1.-.-.-
   2 NADH + 2 H+ + Trinitrotoluene <-> 2-Hydroxylamino-4,6-dinitrotoluene + H2O + 2 NAD  (cytosol)
   Genes: hpq:hp2017_09382 or mrs:Murru_2698

Genes: hpa:HPAG1_1049, hpy:HP1109, ddf:DEFDS_0077, hpj:jhp_1035, hpy:HP1111, gsb:GSUB_15850, hpq:hp2017_09382, mrs:Murru_2698